Pathway: Biosynthesis of nucleotide sugars - Tepidanaerobacter acetatoxydans Re1
KEGG pathway tep01250
Organism: Tepidanaerobacter acetatoxydans Re1 (Prokaryotes > Bacteria > Clostridia > Tepidanaerobacter)
Genes are placed on KEGG's reference pathway by orthology. The organism may not use every step.
Only part of this genome's gene assignments is listed here.
Class: Pathway map

GDP-Man biosynthesis, Man => GDP-Man (module M01015, complete in this genome)
1) D-Mannose => D-Mannose 6-phosphate. ATP + D-Mannose <=> ADP + D-Mannose 6-phosphate (R01326, EC 2.7.1.1). Catalysed by hexokinase: TepRe1_1567.
2) D-Mannose 6-phosphate <=> D-Mannose 1-phosphate (R01818, EC 5.4.2.8). Catalysed by phosphomannomutase / phosphoglucomutase: TepRe1_0656.
3) D-Mannose 1-phosphate => GDP-mannose. GTP + D-Mannose 1-phosphate <=> Diphosphate + GDP-mannose (R00885, EC 2.7.7.13). Catalysed by mannose-1-phosphate guanylyltransferase: TepRe1_0587.

UDP-MurNAc biosynthesis, Fru-6P => UDP-MurNAc (module M00995, partly present)
1) D-Fructose 6-phosphate => D-Glucosamine 6-phosphate. Reaction R00768.
2) D-Glucosamine 6-phosphate => alpha-D-Glucosamine 1-phosphate. alpha-D-Glucosamine 1-phosphate <=> D-Glucosamine 6-phosphate (R02060, EC 5.4.2.10). Catalysed by phosphoglucosamine mutase: TepRe1_0325.
3) alpha-D-Glucosamine 1-phosphate => N-Acetyl-alpha-D-glucosamine 1-phosphate. Acetyl-CoA + alpha-D-Glucosamine 1-phosphate <=> CoA + N-Acetyl-alpha-D-glucosamine 1-phosphate (R05332, EC 2.3.1.157). Catalysed by bifunctional UDP-N-acetylglucosamine pyrophosphorylase / glucosamine-1-phosphate N-acetyltransferase: TepRe1_0090.
4) N-Acetyl-alpha-D-glucosamine 1-phosphate => UDP-N-acetyl-alpha-D-glucosamine. UTP + N-Acetyl-alpha-D-glucosamine 1-phosphate <=> Diphosphate + UDP-N-acetyl-alpha-D-glucosamine (R00416, EC 2.7.7.23). Catalysed by bifunctional UDP-N-acetylglucosamine pyrophosphorylase / glucosamine-1-phosphate N-acetyltransferase: TepRe1_0090.
5) UDP-N-acetyl-alpha-D-glucosamine => UDP-N-acetyl-3-(1-carboxyvinyl)-D-glucosamine. Phosphoenolpyruvate + UDP-N-acetyl-alpha-D-glucosamine <=> UDP-N-acetyl-3-(1-carboxyvinyl)-D-glucosamine + Orthophosphate (R00660, EC 2.5.1.7). Catalysed by UDP-N-acetylglucosamine 1-carboxyvinyltransferase: TepRe1_1142, TepRe1_2073.
6) UDP-N-acetyl-3-(1-carboxyvinyl)-D-glucosamine => UDP-N-acetylmuramate. UDP-N-acetylmuramate + NAD+ <=> UDP-N-acetyl-3-(1-carboxyvinyl)-D-glucosamine + NADH + H+ (R03191, EC 1.3.1.98). Catalysed by UDP-N-acetylmuramate dehydrogenase: TepRe1_0695. Alternatively: UDP-N-acetylmuramate + NADP+ <=> UDP-N-acetyl-3-(1-carboxyvinyl)-D-glucosamine + NADPH + H+ (R03192, EC 1.3.1.98). Catalysed by UDP-N-acetylmuramate dehydrogenase: TepRe1_0695.

GDP-D-Rha4N biosynthesis, Fru-6P => GDP-D-Rha4N (module M01006, partly present)
1) D-Fructose 6-phosphate <=> D-Mannose 6-phosphate. D-Mannose 6-phosphate <=> D-Fructose 6-phosphate (R00772, EC 5.3.1.8). Catalysed by glucose/mannose-6-phosphate isomerase: TepRe1_0691, TepRe1_0745.
2) D-Mannose 6-phosphate => D-Mannose 1-phosphate. Reaction R01818 (TepRe1_0656), as in step 2 of module M01015.
3) D-Mannose 1-phosphate => GDP-mannose. Reaction R00885 (TepRe1_0587), as in step 3 of module M01015.
4) GDP-mannose => GDP-4-dehydro-6-deoxy-D-mannose. Reaction R00888.
5) GDP-4-dehydro-6-deoxy-D-mannose => GDP-4-amino-4,6-dideoxy-alpha-D-mannose. GDP-4-amino-4,6-dideoxy-alpha-D-mannose + 2-Oxoglutarate <=> GDP-4-dehydro-6-deoxy-D-mannose + L-Glutamate (R10460, EC 2.6.1.102). Catalysed by perosamine synthetase: TepRe1_1770.

UDP-Glc biosynthesis, Glc => UDP-Glc (module M00549, partly present)
1) alpha-D-Glucose => alpha-D-Glucose 6-phosphate. ATP + alpha-D-Glucose <=> ADP + alpha-D-Glucose 6-phosphate (R01786, EC 2.7.1.1, 2.7.1.2). Catalysed by hexokinase: TepRe1_1567; glucokinase: TepRe1_0743.
2) alpha-D-Glucose 6-phosphate => D-Glucose 1-phosphate. D-Glucose 1-phosphate <=> alpha-D-Glucose 6-phosphate (R00959, EC 5.4.2.2). Catalysed by phosphomannomutase / phosphoglucomutase: TepRe1_0656.
3) D-Glucose 1-phosphate => UDP-glucose. Reaction R00289.

UDP-GalNAcA biosynthesis, UDP-GlcNAc => UDP-GalNAcA (module M01036, partly present)
1) UDP-N-acetyl-alpha-D-glucosamine => UDP-N-acetyl-2-amino-2-deoxy-D-glucuronate. UDP-N-acetyl-alpha-D-glucosamine + 2 NAD+ + H2O <=> UDP-N-acetyl-2-amino-2-deoxy-D-glucuronate + 2 NADH + 2 H+ (R00421, EC 1.1.1.136). Catalysed by UDP-N-acetyl-D-glucosamine/UDP-N-acetyl-D-galactosamine dehydrogenase: TepRe1_1768.
2) UDP-N-acetyl-2-amino-2-deoxy-D-glucuronate <=> UDP-N-acetyl-D-galactosaminuronic acid. Reaction R08706.
3) From the substrate of step 1: UDP-N-acetyl-alpha-D-glucosamine <=> UDP-N-acetyl-D-galactosamine. Reaction R00418.
4) UDP-N-acetyl-D-galactosamine => UDP-N-acetyl-D-galactosaminuronic acid. UDP-N-acetyl-D-galactosamine + 2 NAD+ + H2O <=> UDP-N-acetyl-D-galactosaminuronic acid + 2 NADH + 2 H+ (R06894, EC 1.1.1.-). Catalysed by UDP-N-acetyl-D-glucosamine/UDP-N-acetyl-D-galactosamine dehydrogenase: TepRe1_1768.

Further reactions
- Sedoheptulose 7-phosphate <=> D-glycero-beta-D-manno-Heptose 7-phosphate (R05645, EC 5.3.1.28). Catalysed by D-sedoheptulose 7-phosphate isomerase: TepRe1_0718.
- UDP-N-acetyl-2-amino-2-deoxy-D-glucuronate => UDP-2-acetamido-2-deoxy-alpha-D-ribo-hex-3-uluronate. UDP-N-acetyl-2-amino-2-deoxy-D-glucuronate + NAD+ <=> UDP-2-acetamido-2-deoxy-alpha-D-ribo-hex-3-uluronate + NADH + H+ (R10140, EC 1.1.1.335). Catalysed by UDP-N-acetyl-2-amino-2-deoxyglucuronate dehydrogenase: TepRe1_1590.
- D-Ribulose 5-phosphate => D-Arabinose 5-phosphate. D-Arabinose 5-phosphate <=> D-Ribulose 5-phosphate (R01530, EC 5.3.1.13). Catalysed by arabinose-5-phosphate isomerase: TepRe1_1802.
- Sedoheptulose 7-phosphate <=> D-glycero-alpha-D-manno-Heptose 7-phosphate (R09769, EC 5.3.1.28). Catalysed by D-sedoheptulose 7-phosphate isomerase: TepRe1_0718.
- UDP-glucuronate <=> UDP-D-galacturonate (R01385, EC 5.1.3.6). Catalysed by UDP-glucuronate 4-epimerase: TepRe1_1767.
- UDP-N-acetyl-alpha-D-glucosamine <=> UDP-N-acetyl-D-mannosamine (R00420, EC 5.1.3.14). Catalysed by UDP-N-acetylglucosamine 2-epimerase (non-hydrolysing): TepRe1_2089.
- alpha-D-Glucose 6-phosphate <=> D-Fructose 6-phosphate (R13199, EC 5.3.1.9). Catalysed by glucose/mannose-6-phosphate isomerase: TepRe1_0691, TepRe1_0745.
- D-Fructose => D-Fructose 6-phosphate. ATP + D-Fructose <=> ADP + D-Fructose 6-phosphate (R00760, EC 2.7.1.1). Catalysed by hexokinase: TepRe1_1567.
- D-Glucosamine => D-Glucosamine 6-phosphate. ATP + D-Glucosamine <=> ADP + D-Glucosamine 6-phosphate (R01961, EC 2.7.1.1). Catalysed by hexokinase: TepRe1_1567.

Modules complete in this genome
- GDP-Man biosynthesis, Man => GDP-Man (M01015)
- GDP-Man biosynthesis, Fru-6P => GDP-Man (M01000)
